AGORA 1.03 Hafnia alvei ATCC 51873: Biotin metabolism
Organism: Hafnia alvei ATCC 51873
16 reactions and 13 genes.

1. 8-amino-7-oxononanoate synthase, EC 2.3.1.47
   L-alanine + H+ + Pimeloyl-CoA ⇌ 8-Amino-7-oxononanoate + CO2 + CoA  (cytosol)
   Genes: g.23113.CDS.3768 or g.23113.CDS.2746

2. adenosylmethionine-8-amino-7-oxononanoate transaminase, EC 2.6.1.62
   8-Amino-7-oxononanoate + S-Adenosyl-L-methionine ⇌ S-Adenosyl-4-methylthio-2-oxobutanoate + 7,8-Diaminononanoate  (cytosol)
   Genes: 1002364.3.peg.3919

3. dethiobiotin synthase, EC 6.3.3.3
   ATP + CO2 + 7,8-Diaminononanoate → ADP + Dethiobiotin + 3 H+ + phosphate  (cytosol)
   Genes: 1002364.3.peg.3915 or 1002364.3.peg.409

4. Biotin synthase, EC 2.8.1.6
   S-Adenosyl-L-methionine + Dethiobiotin + Sulfur → Biotin + 5-Deoxyadenosine + H+ + L-methionine  (cytosol)
   Genes: 1002364.3.peg.3918

5. 8-amino-7-oxononanoate synthase (pimeloyl-ACP), EC 2.3.1.47
   L-alanine + H+ + Pimeloyl-ACP ⇌ 8-Amino-7-oxononanoate + acyl carrier protein + CO2  (cytosol)
   Genes: 1002364.3.peg.3917

6. biotin-carboxyl-carrier-protein:carbon-dioxide ligase (ADP-forming)
   Holocarboxylase (biotin covalent bound to Lys residue of apoC) + ATP + Bicarbonate → ADP + Carboxybiotin-carboxyl-carrier protein + H+ + phosphate  (cytosol)
   Genes: (g.23113.CDS.4483) and (g.23113.CDS.4408) and (g.23113.CDS.2041)

7. Biotinidase (Biotin), EC 3.5.1.12
   Biocytin + H2O → Biotin + L-lysinium(1+)  (cytosol)
   Genes: g.23113.CDS.2080

8. Malonyl-CoA condensation catalyzed by FabH
   H+ + Malonyl-[acyl-carrier protein] + Malonyl-CoA methyl ester → 3-ketoglutaryl-ACP methyl ester + CO2 + CoA  (cytosol)
   Genes: 1002364.3.peg.3916

9. 3-ketoacyl-ACP-reductase (FabG)
   3-ketoglutaryl-ACP methyl ester + H+ + NADPH → 3-hydroxyglutaryl-ACP methyl ester + NADP+  (cytosol)
   Genes: 1002364.3.peg.3916

10. 3-hydroxyacyl-ACP-dehydratase (FabZ)
   3-hydroxyglutaryl-ACP methyl ester → Enoylglutaryl-ACP methyl ester + H2O  (cytosol)
   Genes: 1002364.3.peg.3916

11. Enoyl-ACP-reductase (FabI)
   Enoylglutaryl-ACP methyl ester + H+ + NADPH → Glutaryl-ACP methyl ester + NADP+  (cytosol)
   Genes: 1002364.3.peg.3916

12. Glutaryl-ACP condensation catalyzed by FabB or FabF
   Glutaryl-ACP methyl ester + H+ + Malonyl-[acyl-carrier protein] → 3-ketopimeloyl-ACP methyl ester + acyl carrier protein + CO2  (cytosol)
   Genes: 1002364.3.peg.3916

13. 3-ketoacyl-ACP-reductase (FabG)
   3-ketopimeloyl-ACP methyl ester + H+ + NADPH → 3-hydroxypimeloyl-ACP methyl ester + NADP+  (cytosol)
   Genes: 1002364.3.peg.3916

14. 3-hydroxyacyl-ACP-dehydratase (FabZ)
   3-hydroxypimeloyl-ACP methyl ester → Enoylpimeloyl-ACP methyl ester + H2O  (cytosol)
   Genes: 1002364.3.peg.3916

15. Enoyl-ACP-reductase (FabI)
   Enoylpimeloyl-ACP methyl ester + H+ + NADPH → NADP+ + Pimeloyl-ACP methyl ester  (cytosol)
   Genes: 1002364.3.peg.3916

16. Cleavage of ester from pimeloyl-ACP methyl ester (BioH)
   H2O + Pimeloyl-ACP methyl ester → H+ + methanol + Pimeloyl-ACP  (cytosol)
   Genes: 1002364.3.peg.1202